Biosynthesis of secondary metabolites - Sphingomonas sp. CL5.1 (part 3 of 3)
KEGG pathway spcl01110
Organism: Sphingomonas sp. CL5.1 (Prokaryotes > Bacteria > Alphaproteobacteria > Sphingomonas)
Genes are placed on KEGG's reference pathway by orthology. The organism may not use every step.

[Further reactions]
Phosphatidate <=> CDP-diacylglycerol. CTP + Phosphatidate <=> Diphosphate + CDP-diacylglycerol (R01799, EC 2.7.7.41). Catalysed by phosphatidate cytidylyltransferase: F9288_16545.
Phosphatidate <=> 1-Acyl-sn-glycerol 3-phosphate. Phosphatidate + CoA <=> 1-Acyl-sn-glycerol 3-phosphate + Acyl-CoA (R02241, EC 2.3.1.51). Catalysed by 1-acyl-sn-glycerol-3-phosphate acyltransferase: F9288_05340.
Links Triacylglycerol and 1,2-Diacyl-sn-glycerol. Triacylglycerol + CoA <=> 1,2-Diacyl-sn-glycerol + Acyl-CoA (R02251, EC 2.3.1.20). Catalysed by wax synthase / diacylglycerol O-acyltransferase: F9288_17345.
ADP <=> ATP. ATP + NDP <=> ADP + Nucleoside triphosphate (R00331, EC 2.7.4.6). Catalysed by nucleoside-diphosphate kinase: ndk (F9288_16010).
L-Glutamate 5-semialdehyde <=> L-Glutamyl 5-phosphate. L-Glutamate 5-semialdehyde + Orthophosphate + NADP+ <=> L-Glutamyl 5-phosphate + NADPH + H+ (R03313, EC 1.2.1.41). Catalysed by glutamate-5-semialdehyde dehydrogenase: F9288_17730.
N-Acetyl-L-glutamate 5-semialdehyde <=> N-Acetyl-L-glutamate 5-phosphate. N-Acetyl-L-glutamate 5-semialdehyde + Orthophosphate + NADP+ <=> N-Acetyl-L-glutamate 5-phosphate + NADPH + H+ (R03443, EC 1.2.1.38). Catalysed by N-acetyl-gamma-glutamyl-phosphate reductase: argC (F9288_11610).
L-Ornithine <=> Putrescine. L-Ornithine <=> Putrescine + CO2 (R00670, EC 4.1.1.17). Catalysed by ornithine decarboxylase: F9288_10550.
N-Methylputrescine <=> 1-Methylpyrrolinium. N-Methylputrescine + Oxygen + H+ <=> 1-Methylpyrrolinium + Hydrogen peroxide + Ammonia (R04027, EC 1.4.3.21). Catalysed by primary-amine oxidase: F9288_01215.
sn-Glycerol 3-phosphate <=> Glycerone phosphate. sn-Glycerol 3-phosphate + NAD+ <=> Glycerone phosphate + NADH + H+ (R00842, EC 1.1.1.94). Catalysed by glycerol-3-phosphate dehydrogenase (NAD(P)+): F9288_05590.
sn-Glycerol 3-phosphate <=> Glycerone phosphate. sn-Glycerol 3-phosphate + NADP+ <=> Glycerone phosphate + NADPH + H+ (R00844, EC 1.1.1.94). Catalysed by glycerol-3-phosphate dehydrogenase (NAD(P)+): F9288_05590.
sn-Glycerol 3-phosphate <=> Glycerone phosphate. sn-Glycerol 3-phosphate + FAD <=> Glycerone phosphate + FADH2 (R00848, EC 1.1.5.3). Catalysed by glycerol-3-phosphate dehydrogenase: F9288_16690.
sn-Glycerol 3-phosphate <=> 1-Acyl-sn-glycerol 3-phosphate. Acyl phosphate + sn-Glycerol 3-phosphate <=> 1-Acyl-sn-glycerol 3-phosphate + Orthophosphate (R12241, EC 2.3.1.275). Catalysed by acyl phosphate:glycerol-3-phosphate acyltransferase: plsY (F9288_18125).
D-Ribulose 5-phosphate <=> D-Xylulose 5-phosphate (R01529, EC 5.1.3.1). Catalysed by ribulose-phosphate 3-epimerase: F9288_05610.
2-Polyprenyl-6-methoxyphenol <=> 2-Polyprenyl-6-methoxy-1,4-benzoquinone. 2-Polyprenyl-6-methoxyphenol + Oxygen <=> 2-Polyprenyl-6-methoxy-1,4-benzoquinone + H2O (R08773, EC 1.14.13.-). Catalysed by 2-octaprenyl-6-methoxyphenol hydroxylase: F9288_05090.
2-Polyprenyl-6-methoxy-1,4-benzoquinone <=> 2-Polyprenyl-3-methyl-6-methoxy-1,4-benzoquinone. 2-Polyprenyl-6-methoxy-1,4-benzoquinone + S-Adenosyl-L-methionine <=> 2-Polyprenyl-3-methyl-6-methoxy-1,4-benzoquinone + S-Adenosyl-L-homocysteine (R08774). Catalysed by demethylmenaquinone methyltransferase / 2-methoxy-6-polyprenyl-1,4-benzoquinol methylase: F9288_10195.
2-Polyprenyl-3-methyl-6-methoxy-1,4-benzoquinone <=> 2-Polyprenyl-3-methyl-5-hydroxy-6-methoxy-1,4-benzoquinone. 2-Polyprenyl-3-methyl-6-methoxy-1,4-benzoquinone + Reduced acceptor + Oxygen <=> 2-Polyprenyl-3-methyl-5-hydroxy-6-methoxy-1,4-benzoquinone + Acceptor + H2O (R08775, EC 1.14.13.-). Catalysed by 3-demethoxyubiquinol 3-hydroxylase: F9288_17690.
D-Fructose 1,6-bisphosphate <=> Glycerone phosphate + D-Glyceraldehyde 3-phosphate (R01068, EC 4.1.2.13). Catalysed by fructose-bisphosphate aldolase, class I: F9288_10565.
D-Glyceraldehyde 3-phosphate <=> Glycerone phosphate (R01015, EC 5.3.1.1). Catalysed by triosephosphate isomerase (TIM): F9288_10440.
D-Glyceraldehyde 3-phosphate <=> 3-Phospho-D-glyceroyl phosphate. D-Glyceraldehyde 3-phosphate + Orthophosphate + NAD+ <=> 3-Phospho-D-glyceroyl phosphate + NADH + H+ (R01061, EC 1.2.1.12). Catalysed by glyceraldehyde 3-phosphate dehydrogenase (phosphorylating): gap (F9288_19095).
D-Glyceraldehyde 3-phosphate + D-Fructose 6-phosphate <=> D-Erythrose 4-phosphate + D-Xylulose 5-phosphate. D-Fructose 6-phosphate + D-Glyceraldehyde 3-phosphate <=> D-Erythrose 4-phosphate + D-Xylulose 5-phosphate (R01067, EC 2.2.1.1). Catalysed by transketolase: tkt (F9288_08765).
D-Glyceraldehyde 3-phosphate + Sedoheptulose 7-phosphate <=> D-Xylulose 5-phosphate + D-Ribose 5-phosphate. Sedoheptulose 7-phosphate + D-Glyceraldehyde 3-phosphate <=> D-Ribose 5-phosphate + D-Xylulose 5-phosphate (R01641, EC 2.2.1.1). Catalysed by transketolase: tkt.
D-Ribose 5-phosphate <=> 5-Phospho-alpha-D-ribose 1-diphosphate. ATP + D-Ribose 5-phosphate <=> AMP + 5-Phospho-alpha-D-ribose 1-diphosphate (R01049, EC 2.7.6.1). Catalysed by ribose-phosphate pyrophosphokinase: F9288_05445.
D-Ribose 5-phosphate <=> D-Ribulose 5-phosphate (R01056, EC 5.3.1.6). Catalysed by ribose 5-phosphate isomerase A: rpiA (F9288_08760); ribose 5-phosphate isomerase B: rpiB (F9288_05785).
D-Glyceraldehyde 3-phosphate + Sedoheptulose 7-phosphate <=> D-Erythrose 4-phosphate + D-Fructose 6-phosphate. Sedoheptulose 7-phosphate + D-Glyceraldehyde 3-phosphate <=> D-Erythrose 4-phosphate + D-Fructose 6-phosphate (R08575, EC 2.2.1.2). Catalysed by transaldolase: tal (F9288_08770).
D-Fructose 6-phosphate <=> D-Fructose 1,6-bisphosphate. D-Fructose 1,6-bisphosphate + H2O <=> D-Fructose 6-phosphate + Orthophosphate (R00762, EC 3.1.3.11). Catalysed by fructose-1,6-bisphosphatase II / sedoheptulose-1,7-bisphosphatase: glpX (F9288_16290).
2-Oxoadipate <=> Glutaryl-CoA. 2-Oxoadipate + CoA + NAD+ <=> Glutaryl-CoA + CO2 + NADH + H+ (R01933, EC 1.2.1.-). Catalysed by dihydrolipoyl dehydrogenase: lpdA; 2-oxoglutarate dehydrogenase E2 component (dihydrolipoamide succinyltransferase): odhB.
Glutaryl-CoA <=> Crotonoyl-CoA. Glutaryl-CoA + Electron-transferring flavoprotein <=> Crotonoyl-CoA + Reduced electron-transferring flavoprotein + CO2 (R02488, EC 1.3.8.6). Catalysed by glutaryl-CoA dehydrogenase: F9288_13460, F9288_20830.
Indole <=> L-Tryptophan. L-Serine + Indole <=> L-Tryptophan + H2O (R00674, EC 4.2.1.20). Catalysed by tryptophan synthase alpha chain: F9288_14935; tryptophan synthase beta chain: trpB.
Agmatine <=> N-Carbamoylputrescine. Agmatine + H2O <=> N-Carbamoylputrescine + Ammonia (R01416, EC 3.5.3.12). Catalysed by agmatine deiminase: F9288_19275.
Propanoyl-CoA <=> (S)-Methylmalonyl-CoA. ATP + Propanoyl-CoA + HCO3- <=> ADP + Orthophosphate + (S)-Methylmalonyl-CoA (R01859, EC 6.4.1.3). Catalysed by propionyl-CoA carboxylase alpha subunit: F9288_17990; propionyl-CoA carboxylase beta subunit: F9288_18025.
Prephenate <=> 3-(4-Hydroxyphenyl)pyruvate. Prephenate + NAD+ <=> 3-(4-Hydroxyphenyl)pyruvate + CO2 + NADH + H+ (R01728, EC 1.3.1.12). Catalysed by cyclohexadieny/prephenate dehydrogenase: F9288_05345.
Isocitrate <=> Oxalosuccinate. Isocitrate + NADP+ <=> Oxalosuccinate + NADPH + H+ (R01899, EC 1.1.1.42). Catalysed by isocitrate dehydrogenase: F9288_16590.
Oxalosuccinate <=> 2-Oxoglutarate. Oxalosuccinate <=> 2-Oxoglutarate + CO2 (R00268, EC 1.1.1.42). Catalysed by isocitrate dehydrogenase: F9288_16590.
(S)-Malate <=> Fumarate. (S)-Malate <=> Fumarate + H2O (R01082, EC 4.2.1.2). Catalysed by fumarate hydratase, class I: F9288_08745; fumarate hydratase, class II: fumC (F9288_10835).
D-Glucose 1-phosphate <=> alpha-D-Glucose 6-phosphate (R00959, EC 5.4.2.2). Catalysed by phosphoglucomutase: F9288_20310.
alpha-D-Glucose 6-phosphate <=> beta-D-Glucose 6-phosphate (R02739, EC 5.3.1.9). Catalysed by glucose-6-phosphate isomerase: pgi (F9288_17960).
beta-D-Glucose 6-phosphate <=> D-Glucono-1,5-lactone 6-phosphate. beta-D-Glucose 6-phosphate + NADP+ <=> D-Glucono-1,5-lactone 6-phosphate + NADPH + H+ (R02736, EC 1.1.1.363, 1.1.1.49). Catalysed by glucose-6-phosphate 1-dehydrogenase: zwf (F9288_11605).
D-Glucono-1,5-lactone 6-phosphate <=> 6-Phospho-D-gluconate. D-Glucono-1,5-lactone 6-phosphate + H2O <=> 6-Phospho-D-gluconate (R02035, EC 3.1.1.31). Catalysed by 6-phosphogluconolactonase: pgl (F9288_11600).
6-Phospho-D-gluconate <=> D-Ribulose 5-phosphate. 6-Phospho-D-gluconate + NADP+ <=> D-Ribulose 5-phosphate + CO2 + NADPH + H+ (R01528, EC 1.1.1.44). Catalysed by 6-phosphogluconate dehydrogenase: gnd (F9288_08775).
6-Phospho-D-gluconate <=> D-Ribulose 5-phosphate. 6-Phospho-D-gluconate + NAD+ <=> D-Ribulose 5-phosphate + CO2 + NADH + H+ (R10221, EC 1.1.1.343). Catalysed by 6-phosphogluconate dehydrogenase: gnd.
beta-D-Glucose 6-phosphate <=> D-Glucono-1,5-lactone 6-phosphate. beta-D-Glucose 6-phosphate + NAD+ <=> D-Glucono-1,5-lactone 6-phosphate + NADH + H+ (R10907, EC 1.1.1.363). Catalysed by glucose-6-phosphate 1-dehydrogenase: zwf.
alpha-D-Glucose 6-phosphate <=> beta-D-Fructose 6-phosphate (R02740, EC 5.3.1.9). Catalysed by glucose-6-phosphate isomerase: pgi.
alpha-D-Glucose 6-phosphate <=> D-Fructose 6-phosphate (R13199, EC 5.3.1.9). Catalysed by glucose-6-phosphate isomerase: pgi.
D-Glucose 1-phosphate <=> D-Glucose 6-phosphate (R08639, EC 5.4.2.2). Catalysed by phosphoglucomutase: F9288_20310.
D-Glucose 6-phosphate <=> D-Glucose. ATP + D-Glucose <=> ADP + D-Glucose 6-phosphate (R00299, EC 2.7.1.2). Catalysed by glucokinase: glk (F9288_11590).
D-Glucono-1,5-lactone <=> D-Gluconic acid. D-Glucono-1,5-lactone + H2O <=> D-Gluconic acid (R01519, EC 3.1.1.17). Catalysed by gluconolactonase: F9288_07475.
D-Glucose <=> D-Glucono-1,5-lactone. D-Glucose + Ubiquinone <=> D-Glucono-1,5-lactone + Ubiquinol (R06620, EC 1.1.5.2). Catalysed by quinoprotein glucose dehydrogenase: F9288_13675.
D-Glucose 6-phosphate <=> D-Fructose 6-phosphate (R00771, EC 5.3.1.9). Catalysed by glucose-6-phosphate isomerase: pgi.
D-Glucose 6-phosphate <=> 1D-myo-Inositol 3-phosphate (R07324, EC 5.5.1.4). Catalysed by myo-inositol-1-phosphate synthase: F9288_14610.
1D-myo-Inositol 3-phosphate <=> myo-Inositol. 1D-myo-Inositol 3-phosphate + H2O <=> myo-Inositol + Orthophosphate (R01187, EC 3.1.3.25). Catalysed by myo-inositol-1(or 4)-monophosphatase: F9288_08790, F9288_14425.
alpha,alpha-Trehalose <=> D-Glucose. alpha,alpha-Trehalose + H2O <=> 2 D-Glucose (R00010, EC 3.2.1.28). Catalysed by alpha,alpha-trehalase: treA (F9288_10950).
L-Homoserine <=> O-Succinyl-L-homoserine. Succinyl-CoA + L-Homoserine <=> CoA + O-Succinyl-L-homoserine (R01777, EC 2.3.1.46). Catalysed by homoserine O-acetyltransferase/O-succinyltransferase: F9288_04695, F9288_05355.
Succinate <=> Succinyl-CoA. ATP + Succinate + CoA <=> ADP + Orthophosphate + Succinyl-CoA (R00405, EC 6.2.1.5). Catalysed by succinyl-CoA synthetase alpha subunit: sucD (F9288_19800); succinyl-CoA synthetase beta subunit: sucC (F9288_04675).
Succinate <=> Fumarate. Quinone + Succinate <=> Hydroquinone + Fumarate (R02164, EC 1.3.5.1). Catalysed by succinate dehydrogenase flavoprotein subunit: F9288_20215; succinate dehydrogenase iron-sulfur subunit: F9288_19780; succinate dehydrogenase cytochrome b subunit: sdhC (F9288_20205); succinate dehydrogenase membrane anchor subunit: sdhD (F9288_20210).
L-Threonine <=> Glycine. L-Threonine <=> Glycine + Acetaldehyde (R00751, EC 4.1.2.48). Catalysed by threonine aldolase: F9288_01245, F9288_01455.
L-Threonine <=> 2-Oxobutanoate. L-Threonine <=> 2-Oxobutanoate + Ammonia (R00996, EC 4.3.1.19). Catalysed by threonine dehydratase: F9288_10555, F9288_20420.
Penicillin <=> Penicilloic acid. Penicillin + H2O <=> Penicilloic acid (R06363, EC 3.5.2.6). Catalysed by beta-lactamase class A: F9288_05640.
Fe-coproporphyrin III <=> Coproporphyrin III. Fe-coproporphyrin III + 2 H+ <=> Coproporphyrin III + Fe2+ (R11329, EC 4.99.1.9). Catalysed by protoporphyrin/coproporphyrin ferrochelatase: F9288_02980.
Aminofructose 6-phosphate <=> Iminoerythrose 4-phosphate. Aminofructose 6-phosphate + D-Ribose 5-phosphate <=> Iminoerythrose 4-phosphate + Sedoheptulose 7-phosphate (R06590, EC 2.2.1.1). Catalysed by transketolase: tkt.
Cadaverine <=> 5-Aminopentanal. Cadaverine + H2O + Oxygen <=> 5-Aminopentanal + Ammonia + Hydrogen peroxide (R06740, EC 1.4.3.21). Catalysed by primary-amine oxidase: F9288_01215.
4,4'-Diapolycopenedial <=> 4,4'-Diapolycopene-4,4'-dioate. 4,4'-Diapolycopenedial + 2 H2O + 2 Acceptor <=> 4,4'-Diapolycopene-4,4'-dioate + 2 Reduced acceptor (R11914, EC 1.2.99.10). Catalysed by 4,4'-diapolycopenoate synthase / 4,4'-diaponeurosporenal dehydrogenase: F9288_06395.
AMP <=> ADP. ATP + AMP <=> 2 ADP (R00127, EC 2.7.4.3). Catalysed by adenylate kinase: F9288_02360.
IMP <=> 1-(5'-Phosphoribosyl)-5-formamido-4-imidazolecarboxamide. IMP + H2O <=> 1-(5'-Phosphoribosyl)-5-formamido-4-imidazolecarboxamide (R01127, EC 3.5.4.10). Catalysed by phosphoribosylaminoimidazolecarboxamide formyltransferase / IMP cyclohydrolase: purH (F9288_05620).
IMP <=> Xanthosine 5'-phosphate. IMP + NAD+ + H2O <=> Xanthosine 5'-phosphate + NADH + H+ (R01130, EC 1.1.1.205). Catalysed by IMP dehydrogenase: guaB (F9288_16055).
Xanthosine 5'-phosphate <=> Xanthosine. Xanthosine 5'-phosphate + H2O <=> Xanthosine + Orthophosphate (R02719, EC 3.1.3.5). Catalysed by 5'/3'-nucleotidase: surE (F9288_07790).
L-Asparagine <=> L-Aspartate. L-Asparagine + H2O <=> L-Aspartate + Ammonia (R00485, EC 3.5.1.1). Catalysed by L-asparaginase: F9288_15760.
Sulfate <=> Adenylyl sulfate. ATP + Sulfate <=> Diphosphate + Adenylyl sulfate (R00529, EC 2.7.7.4). Catalysed by bifunctional enzyme CysN/CysC: cysN (F9288_07015); sulfate adenylyltransferase subunit 2: cysD (F9288_07010).
L-Asparagine <=> L-Aspartate. ATP + L-Aspartate + L-Glutamine + H2O <=> AMP + Diphosphate + L-Asparagine + L-Glutamate (R00578, EC 6.3.5.4). Catalysed by asparagine synthase (glutamine-hydrolysing): F9288_10540.
Ethanol <=> Acetaldehyde. Ethanol + NAD+ <=> Acetaldehyde + NADH + H+ (R00754, EC 1.1.1.1). Catalysed by S-(hydroxymethyl)glutathione dehydrogenase / alcohol dehydrogenase: F9288_04240, F9288_19385; alcohol dehydrogenase, propanol-preferring: F9288_06085.
5-Phosphoribosylamine <=> 5-Phospho-alpha-D-ribose 1-diphosphate. 5-Phosphoribosylamine + Diphosphate + L-Glutamate <=> L-Glutamine + 5-Phospho-alpha-D-ribose 1-diphosphate + H2O (R01072, EC 2.4.2.14). Catalysed by amidophosphoribosyltransferase: F9288_11560.
L-Leucine <=> 4-Methyl-2-oxopentanoate. L-Leucine + H2O + NAD+ <=> 4-Methyl-2-oxopentanoate + Ammonia + NADH + H+ (R01088, EC 1.4.1.9). Catalysed by leucine dehydrogenase: F9288_09280, F9288_17750.
L-Leucine <=> 4-Methyl-2-oxopentanoate. L-Leucine + 2-Oxoglutarate <=> 4-Methyl-2-oxopentanoate + L-Glutamate (R01090, EC 2.6.1.42). Catalysed by branched-chain amino acid aminotransferase: F9288_10760.
Butanoyl-CoA <=> Crotonoyl-CoA. Butanoyl-CoA + FAD <=> FADH2 + Crotonoyl-CoA (R01175, EC 1.3.8.7). Catalysed by acyl-CoA dehydrogenase: F9288_03695, F9288_06025, F9288_06295, F9288_06795, F9288_09790, F9288_11780, F9288_11840, F9288_12330, F9288_13660, F9288_13820, F9288_15095, F9288_19390, F9288_20810.
beta-D-Glucose <=> beta-D-Glucose 6-phosphate. ATP + beta-D-Glucose <=> ADP + beta-D-Glucose 6-phosphate (R01600, EC 2.7.1.2). Catalysed by glucokinase: glk.
Apo-[acyl-carrier protein] <=> Acyl-carrier protein. CoA + Apo-[acyl-carrier protein] <=> Adenosine 3',5'-bisphosphate + Acyl-carrier protein (R01625, EC 2.7.8.7). Catalysed by holo-[acyl-carrier protein] synthase: F9288_03230.
alpha-D-Glucose <=> alpha-D-Glucose 6-phosphate. ATP + alpha-D-Glucose <=> ADP + alpha-D-Glucose 6-phosphate (R01786, EC 2.7.1.2). Catalysed by glucokinase: glk.
N-Acetylornithine <=> N-Acetyl-L-glutamate 5-semialdehyde. N-Acetylornithine + 2-Oxoglutarate <=> N-Acetyl-L-glutamate 5-semialdehyde + L-Glutamate (R02283, EC 2.6.1.11). Catalysed by acetylornithine/N-succinyldiaminopimelate aminotransferase: F9288_20945.
Prunasin <=> Mandelonitrile. Prunasin + H2O <=> Mandelonitrile + D-Glucose (R02558, EC 3.2.1.21). Catalysed by beta-glucosidase: F9288_01895; beta-glucosidase: F9288_01880, F9288_10930.
Long-chain alcohol <=> Wax ester. Long-chain acyl-CoA + Long-chain alcohol <=> CoA + Wax ester (R13459, EC 2.3.1.75). Catalysed by wax synthase / diacylglycerol O-acyltransferase: F9288_17345.
(R,R)-Butane-2,3-diol <=> (R)-Acetoin. (R,R)-Butane-2,3-diol + NAD+ <=> (R)-Acetoin + NADH + H+ (R02946, EC 1.1.1.4). Catalysed by meso-butanediol dehydrogenase / (S,S)-butanediol dehydrogenase / diacetyl reductase: F9288_20405.
Prunasin <=> Amygdalin. Prunasin + D-Glucose <=> Amygdalin + H2O (R02985, EC 3.2.1.21). Catalysed by beta-glucosidase: F9288_01895; beta-glucosidase: F9288_01880, F9288_10930.
(S)-3-Hydroxybutanoyl-CoA <=> Crotonoyl-CoA. (S)-3-Hydroxybutanoyl-CoA <=> Crotonoyl-CoA + H2O (R03026, EC 4.2.1.17). Catalysed by enoyl-CoA hydratase: F9288_04915, F9288_11945, F9288_12075.
(S)-2-Methylbutanoyl-CoA <=> 2-Methylbut-2-enoyl-CoA. (S)-2-Methylbutanoyl-CoA + Acceptor <=> 2-Methylbut-2-enoyl-CoA + Reduced acceptor (R03172, EC 1.3.8.7). Catalysed by acyl-CoA dehydrogenase: F9288_03695, F9288_06025, F9288_06295, F9288_06795, F9288_09790, F9288_11780, F9288_11840, F9288_12330, F9288_13660, F9288_13820, F9288_15095, F9288_19390, F9288_20810.
Links (S)-2-Methylbutanoyl-CoA and CoA. (S)-2-Methylbutanoyl-CoA + Enzyme N6-(dihydrolipoyl)lysine <=> CoA + [Dihydrolipoyllysine-residue (2-methylpropanoyl)transferase] S-(2-methylbutanoyl)dihydrolipoyllysine (R03174, EC 2.3.1.168). Catalysed by 2-oxoisovalerate dehydrogenase E2 component (dihydrolipoyl transacylase): F9288_14595.
(S,S)-Butane-2,3-diol <=> (S)-Acetoin. (S,S)-Butane-2,3-diol + NAD+ <=> (S)-Acetoin + NADH + H+ (R03707, EC 1.1.1.76). Catalysed by meso-butanediol dehydrogenase / (S,S)-butanediol dehydrogenase / diacetyl reductase: F9288_20405.
5-Phosphoribosylamine <=> 5'-Phosphoribosylglycinamide. ATP + 5-Phosphoribosylamine + Glycine <=> ADP + Orthophosphate + 5'-Phosphoribosylglycinamide (R04144, EC 6.3.4.13). Catalysed by phosphoribosylamine---glycine ligase: purD (F9288_20615).
5'-Phosphoribosylglycinamide <=> 5'-Phosphoribosyl-N-formylglycinamide. 10-Formyltetrahydrofolate + 5'-Phosphoribosylglycinamide <=> Tetrahydrofolate + 5'-Phosphoribosyl-N-formylglycinamide (R04325, EC 2.1.2.2). Catalysed by phosphoribosylglycinamide formyltransferase 1: F9288_14820.
5'-Phosphoribosyl-N-formylglycinamide <=> 2-(Formamido)-N1-(5'-phosphoribosyl)acetamidine. ATP + 5'-Phosphoribosyl-N-formylglycinamide + L-Glutamine + H2O <=> ADP + Orthophosphate + 2-(Formamido)-N1-(5'-phosphoribosyl)acetamidine + L-Glutamate (R04463, EC 6.3.5.3). Catalysed by phosphoribosylformylglycinamidine synthase subunit PurS: purS (F9288_07565); phosphoribosylformylglycinamidine synthase subunit PurQ / glutaminase: purQ; phosphoribosylformylglycinamidine synthase subunit PurL: purL (F9288_01985).
2-(Formamido)-N1-(5'-phosphoribosyl)acetamidine <=> Aminoimidazole ribotide. ATP + 2-(Formamido)-N1-(5'-phosphoribosyl)acetamidine <=> ADP + Orthophosphate + Aminoimidazole ribotide (R04208, EC 6.3.3.1). Catalysed by phosphoribosylformylglycinamidine cyclo-ligase: F9288_14825.
Aminoimidazole ribotide <=> 5-Carboxyamino-1-(5-phospho-D-ribosyl)imidazole. ATP + Aminoimidazole ribotide + HCO3- <=> ADP + Orthophosphate + 5-Carboxyamino-1-(5-phospho-D-ribosyl)imidazole (R07404, EC 6.3.4.18). Catalysed by 5-(carboxyamino)imidazole ribonucleotide synthase: F9288_07220.
5-Carboxyamino-1-(5-phospho-D-ribosyl)imidazole <=> 1-(5-Phospho-D-ribosyl)-5-amino-4-imidazolecarboxylate (R07405, EC 5.4.99.18). Catalysed by 5-(carboxyamino)imidazole ribonucleotide mutase: purE (F9288_07215).
1-(5-Phospho-D-ribosyl)-5-amino-4-imidazolecarboxylate <=> 1-(5'-Phosphoribosyl)-5-amino-4-(N-succinocarboxamide)-imidazole. ATP + 1-(5-Phospho-D-ribosyl)-5-amino-4-imidazolecarboxylate + L-Aspartate <=> ADP + Orthophosphate + 1-(5'-Phosphoribosyl)-5-amino-4-(N-succinocarboxamide)-imidazole (R04591, EC 6.3.2.6). Catalysed by phosphoribosylaminoimidazole-succinocarboxamide synthase: F9288_01925, F9288_20090.
1-(5'-Phosphoribosyl)-5-amino-4-(N-succinocarboxamide)-imidazole <=> 1-(5'-Phosphoribosyl)-5-amino-4-imidazolecarboxamide. 1-(5'-Phosphoribosyl)-5-amino-4-(N-succinocarboxamide)-imidazole <=> Fumarate + 1-(5'-Phosphoribosyl)-5-amino-4-imidazolecarboxamide (R04559, EC 4.3.2.2). Catalysed by adenylosuccinate lyase: F9288_15080.
1-(5'-Phosphoribosyl)-5-amino-4-imidazolecarboxamide <=> 1-(5'-Phosphoribosyl)-5-formamido-4-imidazolecarboxamide. 10-Formyltetrahydrofolate + 1-(5'-Phosphoribosyl)-5-amino-4-imidazolecarboxamide <=> Tetrahydrofolate + 1-(5'-Phosphoribosyl)-5-formamido-4-imidazolecarboxamide (R04560, EC 2.1.2.3). Catalysed by phosphoribosylaminoimidazolecarboxamide formyltransferase / IMP cyclohydrolase: purH.
(2S,3S)-3-Hydroxy-2-methylbutanoyl-CoA <=> 2-Methylbut-2-enoyl-CoA. (2S,3S)-3-Hydroxy-2-methylbutanoyl-CoA <=> 2-Methylbut-2-enoyl-CoA + H2O (R04204, EC 4.2.1.17). Catalysed by enoyl-CoA hydratase: F9288_04915, F9288_11945, F9288_12075.
2-Octaprenyl-6-methoxy-1,4-benzoquinone <=> 2-Octaprenyl-3-methyl-6-methoxy-1,4-benzoquinone. 2-Octaprenyl-6-methoxy-1,4-benzoquinone + S-Adenosyl-L-methionine <=> 2-Octaprenyl-3-methyl-6-methoxy-1,4-benzoquinone + S-Adenosyl-L-homocysteine (R04990). Catalysed by demethylmenaquinone methyltransferase / 2-methoxy-6-polyprenyl-1,4-benzoquinol methylase: F9288_10195.
2-Octaprenyl-3-methyl-5-hydroxy-6-methoxy-1,4-benzoquinone <=> Ubiquinone-8. 2-Octaprenyl-3-methyl-5-hydroxy-6-methoxy-1,4-benzoquinone + S-Adenosyl-L-methionine <=> Ubiquinone-8 + S-Adenosyl-L-homocysteine (R05614, EC 2.1.1.64). Catalysed by 2-polyprenyl-6-hydroxyphenyl methylase / 3-demethylubiquinone-9 3-methyltransferase: ubiG.
Diplopterol <=> Squalene. Squalene + H2O <=> Diplopterol (R07323, EC 4.2.1.129). Catalysed by squalene-hopene/tetraprenyl-beta-curcumene cyclase: shc (F9288_08510).
meso-2,3-Butanediol <=> (R)-Acetoin. meso-2,3-Butanediol + NAD+ <=> (R)-Acetoin + NADH + H+ (R10505, EC 1.1.1.-). Catalysed by meso-butanediol dehydrogenase / (S,S)-butanediol dehydrogenase / diacetyl reductase: F9288_20405.
UDP-glucose <=> D-Glucose 1-phosphate. UTP + D-Glucose 1-phosphate <=> Diphosphate + UDP-glucose (R00289, EC 2.7.7.9). Catalysed by UTP--glucose-1-phosphate uridylyltransferase: galU (F9288_10150).
D-Fructose <=> D-Fructose 6-phosphate. ATP + D-Fructose <=> ADP + D-Fructose 6-phosphate (R00760, EC 2.7.1.4). Catalysed by fructokinase: F9288_09420.
(S)-3-Methyl-2-oxopentanoic acid + Enzyme N6-(lipoyl)lysine <=> [Dihydrolipoyllysine-residue (2-methylpropanoyl)transferase] S-(2-methylbutanoyl)dihydrolipoyllysine + CO2 (R04225, EC 1.2.4.4). Catalysed by 2-oxoisovalerate dehydrogenase E1 component subunit alpha: F9288_14585; 2-oxoisovalerate dehydrogenase E1 component subunit beta: F9288_14590.
Enzyme N6-(dihydrolipoyl)lysine + NAD+ <=> Enzyme N6-(lipoyl)lysine + NADH + H+ (R07618, EC 1.8.1.4). Catalysed by dihydrolipoyl dehydrogenase: lpdA.

[Other genes on the map]
F9288_20705: pyruvate, phosphate dikinase [K01006; EC 2.7.9.1]
plsX (F9288_04720): (Genbank) phosphate acyltransferase PlsX [K03621; EC 2.3.1.274]
aguB (F9288_20390): (Genbank) N-carbamoylputrescine amidase [K12251; EC 3.5.1.53]

[Modules complete in this genome]
Valine/isoleucine biosynthesis, pyruvate => valine / 2-oxobutanoate => isoleucine (M00019)
Cysteine biosynthesis, serine => cysteine (M00021)
Shikimate pathway, phosphoenolpyruvate + erythrose-4P => chorismate (M00022)
Tryptophan biosynthesis, chorismate => tryptophan (M00023)
Histidine biosynthesis, PRPP => histidine (M00026)
Glyoxylate cycle (M00012)
Threonine biosynthesis, aspartate => homoserine => threonine (M00018)
Leucine biosynthesis, 2-oxoisovalerate => 2-oxoisocaproate (M00432)
Heme biosynthesis, animals and fungi, glycine => heme (M00868)
dTDP-L-Rha biosynthesis, Glc-1P => dTDP-L-Rha (M00793)
